Pseudomonas putida KT2440 (brsynth/rptools): metacyc:UTP and CTP de novo biosynthesis
Organism: Pseudomonas putida KT2440
3 reactions and 4 genes.

reaction | equation | compartment | EC | gene rule | PMID
R28BF4A7E | UDP + ADP <=> ATP + UMP | cytoplasm | 2.7.4.14, 2.7.4.22, 2.7.4.4 | KCY_PSEPK or PYRH_PSEPK | -
R499438FB | UTP + H2O + ATP + L-glutamine => 2 H(+) + CTP + ADP + L-glutamate + phosphate | cytoplasm | 6.3.4.2 | PYRG_PSEPK | -
RD9B8313F | UTP + ADP <=> UDP + ATP | cytoplasm | 2.7.4.6 | NDK_PSEPK | -

Genes: KCY_PSEPK, PYRH_PSEPK, PYRG_PSEPK, NDK_PSEPK